One subsystem of Generated by homology with MetaCyc database (JunGeng/Microbiota-D3), a genome-scale metabolic model of Edwardsiella tarda: 8 reactions and 7 genes.

reaction | equation | compartment | EC | gene rule | PMID
4-hydroxybenzoate octaprenyltransferase | 4-Hydroxybenzoate + all-trans-octaprenyl diphosphate -> 3-octaprenyl-4-hydroxybenzoate + diphosphate | system | 2.5.1.39 | WP_005280785.1 | -
3-octaprenyl-4-hydroxybenzoate decarboxylase | 3-octaprenyl-4-hydroxybenzoate + H+ -> 2-octaprenylphenol + CO2 | system | 4.1.1.98 | ubiD [WP_035599841.1] | -
2-octaprenylphenol 6-hydroxylase;2-octaprenylphenol hydroxylase | 2-octaprenylphenol + NADPH + oxygen + H+ -> 3-(all-trans-octaprenyl)benzene-1,2-diol + NADP+ + H2O | system | 1.14.13.240 | WP_005282120.1 | -
2-octaprenyl-6-hydroxyphenol methylase | 3-(all-trans-octaprenyl)benzene-1,2-diol + S-Adenosyl-L-methionine -> 2-methoxy-6-(all-trans-octaprenyl)phenol + S-adenosyl-L-homocysteine + H+ | system | 2.1.1.222 | ubiG [WP_047059460.1] | -
2-methoxy-6-(all-trans-octaprenyl)phenol 4-hydroxylase;2-octaprenyl-6-methoxyphenol hydroxylase | 2-methoxy-6-(all-trans-octaprenyl)phenol + NADPH + oxygen + H+ -> NADP+ + 2-methoxy-6-all trans-octaprenyl-1,4-benzoquinol + H2O | system | - | WP_005282122.1 | -
2-octaprenyl-6-methoxy-1,4-benzoquinone methylase | 2-methoxy-6-all trans-octaprenyl-1,4-benzoquinol + S-Adenosyl-L-methionine -> S-adenosyl-L-homocysteine + 6-methoxy-3-methyl-2-all-trans-octaprenyl-1,4-benzoquinol + H+ | system | 2.1.1.201 | ubiE [WP_005290256.1] | -
2-octaprenyl-3-methyl-6-methoxy-1,4-benzoquinol hydroxylase;5-demethoxyubiquinol-8 5-hydroxylase | A(H2) + 6-methoxy-3-methyl-2-all-trans-octaprenyl-1,4-benzoquinol + oxygen -> an oxidized electron carrier + 3-demethylubiquinol-8 + H2O | system | 1.14.99.60 | WP_005289064.1 | -
3-demethylubiquinone-8 3-O-methyltransferase | 3-demethylubiquinol-8 + S-Adenosyl-L-methionine -> S-adenosyl-L-homocysteine + ubiquinol-8 + H+ | system | 2.1.1.64 | ubiG [WP_047059460.1] | -

Genes: ubiG, WP_005280785.1, ubiD, WP_005282120.1, ubiE, WP_005282122.1, WP_005289064.1

Subsystem: ubiquinol-8 biosynthesis (prokaryotic)